A KEGG organism pathway
Organism: Bordetella sp. J329 (Prokaryotes > Bacteria > Betaproteobacteria > Bordetella)
The steps and any description are KEGG's general ones. This genome's genes are matched to them by orthology.

Reaction sequence 1 (genes listed for only part of it):
1) Hydroxyproline <=> cis-4-Hydroxy-D-proline. Reaction R03296. No gene is listed for this step.
2) cis-4-Hydroxy-D-proline => 1-Pyrroline-4-hydroxy-2-carboxylate. cis-4-Hydroxy-D-proline + Acceptor <=> 1-Pyrroline-4-hydroxy-2-carboxylate + Reduced acceptor (R11428, EC 1.5.99.-). Catalysed by D-hydroxyproline dehydrogenase: CBF45_02480.
3) 1-Pyrroline-4-hydroxy-2-carboxylate => 2,5-Dioxopentanoate. Reaction R02280. No gene is listed for this step.
4) 2,5-Dioxopentanoate => 2-Oxoglutarate. 2,5-Dioxopentanoate + NADP+ + H2O <=> 2-Oxoglutarate + NADPH + H+ (R00264, EC 1.2.1.26). Catalysed by 2,5-dioxopentanoate dehydrogenase: CBF45_02825, CBF45_13605.

Further reactions:
  D-Ornithine <=> 5-Amino-2-oxopentanoic acid. D-Ornithine + 2-Oxo acid <=> 5-Amino-2-oxopentanoic acid + D-Amino acid (R02459, EC 2.6.1.21). Catalysed by D-alanine transaminase: CBF45_15910.
  D-Arginine <=> 5-Guanidino-2-oxopentanoate. D-Arginine + 2-Oxo acid <=> 5-Guanidino-2-oxopentanoate + D-Amino acid (R02924, EC 2.6.1.21). Catalysed by D-alanine transaminase: CBF45_15910.
  L-Arginine <=> D-Arginine (R00567, EC 5.1.1.10). Catalysed by amino-acid racemase: CBF45_13310.
  L-Alanine <=> D-Alanine (R00401, EC 5.1.1.1). Catalysed by alanine racemase: CBF45_02520.
  D-Alanine <=> Pyruvate. D-Alanine + 2-Oxoglutarate <=> Pyruvate + D-Glutamate (R01148, EC 2.6.1.21). Catalysed by D-alanine transaminase: CBF45_15910.
  D-Alanine => D-Alanyl-D-alanine. ATP + 2 D-Alanine <=> ADP + Orthophosphate + D-Alanyl-D-alanine (R01150, EC 6.3.2.4). Catalysed by D-alanine-D-alanine ligase: CBF45_02110.
  D-Alanine <=> Pyruvate. D-Amino acid + Pyruvate <=> 2-Oxo acid + D-Alanine (R01344, EC 2.6.1.21). Catalysed by D-alanine transaminase: CBF45_15910.
  L-Glutamine <=> D-Glutamine (R00579, EC 5.1.1.10). Catalysed by amino-acid racemase: CBF45_13310.
  D-Glutamine => D-Glutamate. D-Glutamine + H2O <=> D-Glutamate + Ammonia (R01579, EC 3.5.1.2). Catalysed by glutaminase: CBF45_07750.
  D-Glutamate => UDP-N-acetylmuramoyl-L-alanyl-D-glutamate. ATP + UDP-N-acetylmuramoyl-L-alanine + D-Glutamate <=> ADP + Orthophosphate + UDP-N-acetylmuramoyl-L-alanyl-D-glutamate (R02783, EC 6.3.2.9). Catalysed by UDP-N-acetylmuramoylalanine--D-glutamate ligase: CBF45_02090.
  L-Glutamate <=> D-Glutamate (R00260, EC 5.1.1.3). Catalysed by glutamate racemase: CBF45_16470.
  L-Serine <=> D-Serine (R00589, EC 5.1.1.10). Catalysed by amino-acid racemase: CBF45_13310.
  L-Ornithine <=> D-Ornithine (R00672, EC 5.1.1.10). Catalysed by amino-acid racemase: CBF45_13310.
  D-Phenylalanine => Phenylpyruvate. D-Phenylalanine + H2O + Quinone <=> Phenylpyruvate + Ammonia + Hydroquinone (R01374, EC 1.4.5.1). Catalysed by D-amino-acid dehydrogenase: CBF45_02030, CBF45_02525, CBF45_10365.
  D-Phenylalanine <=> Phenylpyruvate. D-Phenylalanine + 2-Oxoglutarate <=> Phenylpyruvate + D-Glutamate (R01582, EC 2.6.1.21). Catalysed by D-alanine transaminase: CBF45_15910.
  L-Cysteine <=> D-Cysteine (R00903, EC 5.1.1.10). Catalysed by amino-acid racemase: CBF45_13310.
  LL-2,6-Diaminoheptanedioate <=> meso-2,6-Diaminoheptanedioate (R02735, EC 5.1.1.7). Catalysed by diaminopimelate epimerase: CBF45_15675.
  meso-2,6-Diaminoheptanedioate => L-Lysine. meso-2,6-Diaminoheptanedioate <=> L-Lysine + CO2 (R00451, EC 4.1.1.20). Catalysed by diaminopimelate decarboxylase: CBF45_16115.
  L-Lysine <=> D-Lysine (R00460, EC 5.1.1.10). Catalysed by amino-acid racemase: CBF45_13310.
  D-Lysine => 6-Amino-2-oxohexanoate. D-Lysine + 2-Oxo acid <=> 6-Amino-2-oxohexanoate + D-Amino acid (R02851, EC 2.6.1.21). Catalysed by D-alanine transaminase: CBF45_15910.

Compounds on the reference map, across all species:
Pyruvate; L-Glutamate; 2-Oxoglutarate; Oxaloacetate; Glycine; L-Alanine; L-Lysine; L-Aspartate; L-Arginine; L-Glutamine; L-Serine; L-Methionine; L-Ornithine; L-Phenylalanine; Acetaldehyde; L-Cysteine; D-Alanine; Putrescine; L-Histidine; L-Proline; Phenylpyruvate; L-Threonine; D-Glutamate; D-Aspartate; 5-Aminopentanoate; 2,5-Dioxopentanoate; D-Ornithine; N-Acetyl-L-glutamate; LL-2,6-Diaminoheptanedioate; meso-2,6-Diaminoheptanedioate; UDP-N-acetylmuramoyl-L-alanyl-D-glutamate; D-Lysine; D-Serine; D-Proline; D-Arginine; D-Cysteine; D-Glutamine; D-Threonine; D-Methionine; D-Alanyl-D-alanine; 5-Amino-2-oxopentanoic acid; Hydroxyproline; 4-Methylthio-2-oxobutanoic acid; Bacitracin; Cadaverine; D-Lombricine; 5-Oxo-D-proline; D-Phenylalanine; N-Phospho-D-lombricine; 6-Amino-2-oxohexanoate; 2-Amino-4-oxopentanoic acid; cis-4-Hydroxy-D-proline; 1-Pyrroline-2-carboxylate; 5-Guanidino-2-oxopentanoate; 5-D-Glutamyl-D-glutamyl-peptide; (2R,4S)-2,4-Diaminopentanoate; O-D-Alanyl-poly(ribitol phosphate); 1-Pyrroline-4-hydroxy-2-carboxylate; D-Alanyl-alanyl-poly(glycerolphosphate); (2R,5S)-2,5-Diaminohexanoate; N-Acetyl-D-phenylalanine; 2-Amino-5-oxohexanoate; Linatine; 2-Oxo-4-hydroxy-5-aminovalerate; Pyrrole-2-carboxylate; D-Histidine; Staphylopine; (2S)-2-Amino-4-{[(1R)-1-carboxy-2-(1H-imidazol-4-yl)ethyl]amino}butanoate; N-Acetyl-D-glutamate

This pathway is D-Amino acid metabolism - Bordetella sp. J329.
KEGG pathway boj00470
Class: Metabolism > Metabolism of other amino acids

Related pathways:
  Glycolysis / Gluconeogenesis; Citrate cycle (TCA cycle); Alanine, aspartate and glutamate metabolism; Glycine, serine and threonine metabolism; Cysteine and methionine metabolism; Lysine biosynthesis; Lysine degradation; Arginine and proline metabolism; Histidine metabolism; Phenylalanine metabolism; Peptidoglycan biosynthesis; Pyruvate metabolism
